Cardiolipin Biosynthesis CL(20:4(5Z,8Z,11Z,14Z)/14:0/16:1(9Z)/20:4(5Z,8Z,11Z,14Z)) (SMP0229196)

Organism: Homo sapiens
Category: Metabolite Pathway / Metabolic

Reactions among these elements:
1. Dihydroxyacetone phosphate + NADH => Glycerol 3-phosphate + NAD; enzyme: Glycerol-3-phosphate dehydrogenase [NAD(+)], cytoplasmic (GPD1)
2. Arachidonyl-CoA + Glycerol 3-phosphate => Coenzyme A + LysoPA(20:4(5Z,8Z,11Z,14Z)/0:0); enzyme: Glycerol-3-phosphate acyltransferase (GPAM)

Proteins:
Glycerol-3-phosphate dehydrogenase [NAD(+)], cytoplasmic (GPD1, P21695); 1-Acyl-sn-glycerol-3-phosphate acyltransferase epsilon (AGPAT5, Q9NUQ2); Phosphatidate cytidylyltransferase 2 (CDS2, O95674); CDP-diacylglycerol--glycerol-3-phosphate 3-phosphatidyltransferase, mitochondrial (PGS1, Q32NB8); Phosphatidylglycerophosphatase and protein-tyrosine phosphatase 1 (PTPMT1, Q8WUK0); Cardiolipin synthase (CRLS1, Q9UJA2); Glycerol-3-phosphate acyltransferase

Genes in the diagram:
GPAM

Metabolites:
Arachidonyl-CoA; CDP-DG(16:1(9Z)/20:4(5Z,8Z,11Z,14Z)); Coenzyme A; Cytidine monophosphate; Cytidine triphosphate; Dihydroxyacetone phosphate; Glycerol 3-phosphate; Hydrogen Ion; LysoPA(20:4(5Z,8Z,11Z,14Z)/0:0); NAD; NADH; PA(20:4(5Z,8Z,11Z,14Z)/14:0); PG(16:0/16:0); Phosphate; Pyrophosphate; Tetradecanoyl-CoA ; Water

Description:
Cardiolipin (CL) is an important component of the inner mitochondrial membrane where it constitutes about 20% of the total lipid composition. It is essential for the optimal function of numerous enzymes that are involved in mitochondrial energy metabolism (Wikipedia). Cardiolipin biosynthesis occurs mainly in the mitochondria, but there also exists an alternative synthesis route for CDP-diacylglycerol that takes place in the endoplasmic reticulum. This second route may supplement this pathway. All membrane-localized enzymes are coloured dark green in the image. First, dihydroxyacetone phosphate (or glycerone phosphate) from glycolysis is used by the cytosolic enzyme glycerol-3-phosphate dehydrogenase [NAD(+)] to synthesize sn-glycerol 3-phosphate. Second, the mitochondrial outer membrane enzyme glycerol-3-phosphate acyltransferase esterifies an acyl-group to the sn-1 position of sn-glycerol 3-phosphate to form 1-acyl-sn-glycerol 3-phosphate (lysophosphatidic acid or LPA). Third, the enzyme 1-acyl-sn-glycerol-3-phosphate acyltransferase converts LPA into phosphatidic acid (PA or 1,2-diacyl-sn-glycerol 3-phosphate) by esterifying an acyl-group to the sn-2 position of the glycerol backbone. PA is then transferred to the inner mitochondrial membrane to continue cardiolipin synthesis. Fourth, magnesium-dependent phosphatidate cytidylyltransferase catalyzes the conversion of PA into CDP-diacylglycerol. Fifth, CDP-diacylglycerol--glycerol-3-phosphate 3-phosphatidyltransferase synthesizes phosphatidylglycerophosphate (PGP). Sixth, phosphatidylglycerophosphatase and protein-tyrosine phosphatase dephosphorylates PGP to form phosphatidylglycerol (PG). Last, cardiolipin synthase catalyzes the synthesis of cardiolipin by transferring a phosphatidyl group from a second CDP-diacylglycerol to PG. It requires a divalent metal cation cofactor.

References:
PMID 16678169, PMID 21173190, PMID 22409430, PMID 18238778, PMID 24549054, PMID 7772607, PMID 14702039, PMID 17974005